C3M06 (sirno/niche_expansion_data): Valine, leucine and isoleucine degradation
Organism: an organism or community that the file does not name
7 reactions and 5 genes.
The model file names no subsystems; reactions are grouped by the subsystem or pathway that their identifiers have in BiGG, VMH, KEGG or MetaCyc, so a group may be only a fragment of its pathway.

reaction | equation | compartment | EC | gene rule | PMID
3-hydroxyacyl-CoA dehydratase (3-hydroxyisobutyryl-CoA) (mitochondria) | H2O + 2-Methylprop-2-enoyl-CoA → (S)-3-Hydroxyisobutyryl-CoA | cytosol | 4.2.1.17 | - | -
2 Methylprop 2 enoyl CoA  2 Methylbut 2 enoyl CoA | H2O + Trans-2-Methylbut-2-enoyl-CoA ⇌ (S)-3-Hydroxy-2-methylbutyryl-CoA | cytosol | 4.2.1.17 | SEED_fig_6666666_289278_peg_2106 or SEED_fig_6666666_289278_peg_3719 | -
3 hydroxyacyl CoA dehydrogenase  2 Methylacetoacetyl CoA | Nicotinamide adenine dinucleotide + (S)-3-Hydroxy-2-methylbutyryl-CoA ⇌ H+ + Nicotinamide adenine dinucleotide - reduced + 2-Methyl-3-acetoacetyl-CoA | cytosol | 1.1.1.35 | - | -
2-Methylacetyl-CoA thiolase | Coenzyme A + 2-Methyl-3-acetoacetyl-CoA → Acetyl-CoA + Propanoyl-CoA | cytosol | 2.3.1.9 | SEED_fig_6666666_289278_peg_2840 | -
2-oxoisovalerate dehydrogenase (acylating; 4-methyl-2-oxopentaoate) | 4-Methyl-2-oxopentanoate + Coenzyme A + Nicotinamide adenine dinucleotide → CO2 + Nicotinamide adenine dinucleotide - reduced + Isovaleryl-CoA | cytosol | 1.2.1.25 | SEED_fig_6666666_289278_peg_1321 or SEED_fig_6666666_289278_peg_3587 | -
2-oxoisovalerate dehydrogenase (acylating; 3-methyl-2-oxobutanoate) | 3-Methyl-2-oxobutanoate + Coenzyme A + Nicotinamide adenine dinucleotide → CO2 + Nicotinamide adenine dinucleotide - reduced + Isobutyryl-CoA | cytosol | 1.2.1.25 | SEED_fig_6666666_289278_peg_1321 or SEED_fig_6666666_289278_peg_3587 | -
2-oxoisovalerate dehydrogenase (acylating; 3-methyl-2-oxopentanoate) | (S)-3-Methyl-2-oxopentanoate + Coenzyme A + Nicotinamide adenine dinucleotide → CO2 + Nicotinamide adenine dinucleotide - reduced + 2-Methylbutanoyl-CoA | cytosol | 1.2.1.25 | SEED_fig_6666666_289278_peg_1321 or SEED_fig_6666666_289278_peg_3587 | -